A KEGG organism pathway
Organism: Marmota marmota marmota (Alpine marmot) (Eukaryotes > Animals > Mammals > Rodents) (part 3 of 15)
Derived from the reference map by orthology, which does not show that the pathway is active here.

[Reaction sequence 11]
Step 4: 5alpha-Pregnan-17alpha-ol-3,20-dione <=> 5alpha-Pregnane-3alpha,17alpha-diol-20-one. 5alpha-Pregnan-17alpha-ol-3,20-dione + NADH + H+ <=> 5alpha-Pregnane-3alpha,17alpha-diol-20-one + NAD+ (R13216, EC 1.1.1.357). Catalysed by 3alpha-hydroxysteroid 3-dehydrogenase / chlordecone reductase: 107150202. Alternatively: 5alpha-Pregnan-17alpha-ol-3,20-dione + NADPH + H+ <=> 5alpha-Pregnane-3alpha,17alpha-diol-20-one + NADP+ (R13217, EC 1.1.1.357). Catalysed by 3alpha-hydroxysteroid 3-dehydrogenase / chlordecone reductase: 107150202.
Step 5: 5alpha-Pregnane-3alpha,17alpha-diol-20-one <=> Androsterone. 5alpha-Pregnane-3alpha,17alpha-diol-20-one + [Reduced NADPH---hemoprotein reductase] + Oxygen <=> Androsterone + Acetate + [Oxidized NADPH---hemoprotein reductase] + H2O (R13218, EC 1.14.14.32). Catalysed by steroid 17alpha-monooxygenase / 17alpha-hydroxyprogesterone deacetylase: 107149847.
Step 6: Androsterone <=> Androstan-3alpha,17beta-diol. Androstan-3alpha,17beta-diol + NAD+ <=> Androsterone + NADH + H+ (R13039, EC 1.1.1.-). Catalysed by hydroxysteroid 17beta dehydrogenase 11: 107135677, 107153605. Alternatively: Androsterone + NADPH + H+ <=> Androstan-3alpha,17beta-diol + NADP+ (R13219, EC 1.1.1.64). Catalysed by testosterone 17beta-dehydrogenase (NADP+): Hsd17b3 (107157642).
Step 7: Androstan-3alpha,17beta-diol <=> Dihydrotestosterone. Androstan-3alpha,17beta-diol + NAD+ <=> Dihydrotestosterone + NADH + H+ (R04330, EC 1.1.1.-). Catalysed by 11-cis-retinol dehydrogenase / 3alpha-hydroxysteroid dehydrogenase: Rdh5 (107140207); retinol dehydrogenase / 3alpha-hydroxysteroid dehydrogenase: Dhrs9 (107136706). Alternatively: Androstan-3alpha,17beta-diol + NADP+ <=> Dihydrotestosterone + NADPH + H+ (R08963, EC 1.1.1.357, 1.1.1.50). Catalysed by 3alpha-hydroxysteroid 3-dehydrogenase / chlordecone reductase: 107150202.

[Reaction sequence 12 (genes listed for only part of it)]
Step 1: L-Methionine <=> S-Adenosyl-L-methionine. Orthophosphate + Diphosphate + S-Adenosyl-L-methionine <=> ATP + L-Methionine + H2O (R00177, EC 2.5.1.6). Catalysed by S-adenosylmethionine synthetase: Mat2b (107148054), Mat1a (107154434), Mat2a (107159717).
Step 2: S-Adenosyl-L-methionine <=> S-Adenosylmethioninamine. S-Adenosyl-L-methionine + H+ <=> S-Adenosylmethioninamine + CO2 (R00178, EC 4.1.1.50). Catalysed by S-adenosylmethionine decarboxylase: 107142704.
Step 3: S-Adenosylmethioninamine <=> 5'-Methylthioadenosine. S-Adenosylmethioninamine + Putrescine <=> 5'-Methylthioadenosine + Spermidine (R01920, EC 2.5.1.16). Catalysed by spermidine synthase: Srm (107155413).
Step 4: 5'-Methylthioadenosine <=> 5-Methylthio-D-ribose. Reaction R01401. No gene is listed for this step.
Step 5: 5-Methylthio-D-ribose <=> S-Methyl-5-thio-D-ribose 1-phosphate. Reaction R04143. No gene is listed for this step.
  Alternative to steps 4-5: 5'-Methylthioadenosine <=> S-Methyl-5-thio-D-ribose 1-phosphate. 5'-Methylthioadenosine + Orthophosphate <=> Adenine + S-Methyl-5-thio-D-ribose 1-phosphate (R01402, EC 2.4.2.28). Catalysed by 5'-methylthioadenosine phosphorylase: Mtap (107147878); purine-nucleoside/S-methyl-5'-thioadenosine phosphorylase / adenosine deaminase: 107141064.
Step 6: S-Methyl-5-thio-D-ribose 1-phosphate <=> S-Methyl-5-thio-D-ribulose 1-phosphate (R04420, EC 5.3.1.23). Catalysed by methylthioribose-1-phosphate isomerase: Mri1 (107144966).
Step 7: S-Methyl-5-thio-D-ribulose 1-phosphate <=> 2,3-Diketo-5-methylthiopentyl-1-phosphate. S-Methyl-5-thio-D-ribulose 1-phosphate <=> 2,3-Diketo-5-methylthiopentyl-1-phosphate + H2O (R07392, EC 4.2.1.109). Catalysed by methylthioribulose-1-phosphate dehydratase: Apip (107135751).
Step 8: 2,3-Diketo-5-methylthiopentyl-1-phosphate <=> 2-Hydroxy-3-keto-5-methylthiopentenyl-1-phosphate. Reaction R07393. No gene is listed for this step.
Step 9: 2-Hydroxy-3-keto-5-methylthiopentenyl-1-phosphate <=> 1,2-Dihydroxy-5-(methylthio)pent-1-en-3-one. Reaction R07394. No gene is listed for this step.
  Alternative to steps 8-9: 2,3-Diketo-5-methylthiopentyl-1-phosphate <=> 1,2-Dihydroxy-5-(methylthio)pent-1-en-3-one. 2,3-Diketo-5-methylthiopentyl-1-phosphate + H2O <=> 1,2-Dihydroxy-5-(methylthio)pent-1-en-3-one + Orthophosphate (R07395, EC 3.1.3.77). Catalysed by enolase-phosphatase E1: Enoph1 (107153690).
Step 10: 1,2-Dihydroxy-5-(methylthio)pent-1-en-3-one <=> 4-Methylthio-2-oxobutanoic acid. 1,2-Dihydroxy-5-(methylthio)pent-1-en-3-one + Oxygen <=> 4-Methylthio-2-oxobutanoic acid + Formate (R07364, EC 1.13.11.54). Catalysed by 1,2-dihydroxy-3-keto-5-methylthiopentene dioxygenase: Adi1 (107137530).
Step 11: 4-Methylthio-2-oxobutanoic acid <=> L-Methionine. 4-Methylthio-2-oxobutanoic acid + L-Glutamate <=> L-Methionine + 2-Oxoglutarate (R07396, EC 2.6.1.5). Catalysed by tyrosine aminotransferase: Tat (107150925).

[Reaction sequence 13]
Step 1: L-Leucine <=> 4-Methyl-2-oxopentanoate. L-Leucine + 2-Oxoglutarate <=> 4-Methyl-2-oxopentanoate + L-Glutamate (R01090, EC 2.6.1.42). Catalysed by branched-chain amino acid aminotransferase: Bcat2 (107151273), Bcat1 (107152775).
Step 2: 4-Methyl-2-oxopentanoate + Enzyme N6-(lipoyl)lysine => [Dihydrolipoyllysine-residue (2-methylpropanoyl)transferase] S-(3-methylbutanoyl)dihydrolipoyllysine. 4-Methyl-2-oxopentanoate + Thiamin diphosphate <=> 3-Methyl-1-hydroxybutyl-ThPP + CO2 (R07601, EC 1.2.4.4). Catalysed by 2-oxoisovalerate dehydrogenase E1 component subunit alpha: Bckdha (107151423); 2-oxoisovalerate dehydrogenase E1 component subunit beta: Bckdhb (107153404). Then: 3-Methyl-1-hydroxybutyl-ThPP + Enzyme N6-(lipoyl)lysine <=> [Dihydrolipoyllysine-residue (2-methylpropanoyl)transferase] S-(3-methylbutanoyl)dihydrolipoyllysine + Thiamin diphosphate (R07602, EC 1.2.4.4). Catalysed by 2-oxoisovalerate dehydrogenase E1 component subunit alpha: Bckdha; 2-oxoisovalerate dehydrogenase E1 component subunit beta: Bckdhb.
Step 3: [Dihydrolipoyllysine-residue (2-methylpropanoyl)transferase] S-(3-methylbutanoyl)dihydrolipoyllysine <=> 3-Methylbutanoyl-CoA + Enzyme N6-(dihydrolipoyl)lysine. 3-Methylbutanoyl-CoA + Enzyme N6-(dihydrolipoyl)lysine <=> CoA + [Dihydrolipoyllysine-residue (2-methylpropanoyl)transferase] S-(3-methylbutanoyl)dihydrolipoyllysine (R04097, EC 2.3.1.168). Catalysed by 2-oxoisovalerate dehydrogenase E2 component (dihydrolipoyl transacylase): Dbt (107156526).
Step 4: Enzyme N6-(dihydrolipoyl)lysine <=> Enzyme N6-(lipoyl)lysine. Reaction R07618 (Dld), as in step 6 of reaction sequence 7.
Step 5: From the product of step 3: 3-Methylbutanoyl-CoA <=> 3-Methylcrotonyl-CoA. 3-Methylbutanoyl-CoA + FAD <=> 3-Methylcrotonyl-CoA + FADH2 (R04095, EC 1.3.8.4, 1.3.8.7). Catalysed by acyl-CoA dehydrogenase: Acadm; isovaleryl-CoA dehydrogenase: Ivd (107138228).
Step 6: 3-Methylcrotonyl-CoA <=> 3-Methylglutaconyl-CoA. ATP + 3-Methylcrotonyl-CoA + HCO3- <=> ADP + Orthophosphate + 3-Methylglutaconyl-CoA (R04138, EC 6.4.1.4). Catalysed by 3-methylcrotonyl-CoA carboxylase alpha subunit: Mccc1 (107149444); 3-methylcrotonyl-CoA carboxylase beta subunit: Mccc2 (107152295).
Step 7: 3-Methylglutaconyl-CoA <=> (S)-3-Hydroxy-3-methylglutaryl-CoA. (S)-3-Hydroxy-3-methylglutaryl-CoA <=> 3-Methylglutaconyl-CoA + H2O (R02085, EC 4.2.1.18). Catalysed by methylglutaconyl-CoA hydratase: Auh (107157633).
Step 8: (S)-3-Hydroxy-3-methylglutaryl-CoA <=> Acetoacetate. (S)-3-Hydroxy-3-methylglutaryl-CoA <=> Acetyl-CoA + Acetoacetate (R01360, EC 4.1.3.4). Catalysed by hydroxymethylglutaryl-CoA lyase: Hmgcl (107142132), Hmgcll1 (107143678).

[Reaction sequence 14]
Step 1: Oxaloacetate <=> Phosphoenolpyruvate. GTP + Oxaloacetate <=> GDP + Phosphoenolpyruvate + CO2 (R00431, EC 4.1.1.32). Catalysed by phosphoenolpyruvate carboxykinase (GTP): Pck1 (107137458), Pck2 (107147855). Alternatively: ITP + Oxaloacetate <=> IDP + Phosphoenolpyruvate + CO2 (R00726, EC 4.1.1.32). Catalysed by phosphoenolpyruvate carboxykinase (GTP): Pck1, Pck2.
Step 2: Phosphoenolpyruvate <=> 2-Phospho-D-glycerate. Reaction R00658 (107154935, Eno1, Eno3, Eno4), as in step 9 of reaction sequence 9.
Step 3: 2-Phospho-D-glycerate <=> 3-Phospho-D-glycerate. Reaction R01518 (Pgam2, Pgam1, Bpgm), as in step 8 of reaction sequence 9.
Step 4: 3-Phospho-D-glycerate <=> 3-Phospho-D-glyceroyl phosphate. Reaction R01512 (107144087, 107144088, Pgk1), as in step 7 of reaction sequence 9.
Step 5: 3-Phospho-D-glyceroyl phosphate <=> D-Glyceraldehyde 3-phosphate. Reaction R01061 (107140384, Tpt1, Gapdh, 107156214, 107158319, Gapdhs), as in step 6 of reaction sequence 9.
Step 6: D-Glyceraldehyde 3-phosphate <=> Glycerone phosphate. Reaction R01015 (Tpi1), as in step 5 of reaction sequence 9.
Step 7: Glycerone phosphate + D-Glyceraldehyde 3-phosphate <=> D-Fructose 1,6-bisphosphate. Reaction R01068 (Aldoa, Aldob, Aldoc), as in step 4 of reaction sequence 9.
Step 8: D-Fructose 1,6-bisphosphate <=> D-Fructose 6-phosphate. D-Fructose 1,6-bisphosphate + H2O <=> D-Fructose 6-phosphate + Orthophosphate (R00762, EC 3.1.3.11). Catalysed by fructose-1,6-bisphosphatase I: Fbp1 (107157625), Fbp2 (107157629).

[Reaction sequence 15]
Step 1: UDP-glucose <=> UDP-glucuronate. UDP-glucose + H2O + 2 NAD+ <=> UDP-glucuronate + 2 NADH + 2 H+ (R00286, EC 1.1.1.22). Catalysed by UDPglucose 6-dehydrogenase: Ugdh (107139194).
Step 2: UDP-glucuronate <=> beta-D-Glucuronoside. UDP-glucuronate + ROH <=> UDP + beta-D-Glucuronoside (R01383, EC 2.4.1.17). Catalysed by glucuronosyltransferase: 107133871, 107134958, 107138814, 107138815, 107138816, 107138818, 107139268, 107139270, 107139271, 107139272, 107158795, 107158800.
Step 3: beta-D-Glucuronoside <=> D-Glucuronate. H2O + beta-D-Glucuronoside <=> D-Glucuronate + Alcohol (R01478, EC 3.2.1.31). Catalysed by beta-glucuronidase: Gusb (107147006); klotho: Kl (107140846).
Step 4: D-Glucuronate <=> L-Gulonate. L-Gulonate + NADP+ <=> D-Glucuronate + NADPH + H+ (R01481, EC 1.1.1.2). Catalysed by alcohol dehydrogenase (NADP+): Akr1a1 (107141822).
Step 5: L-Gulonate <=> 3-Dehydro-L-gulonate. L-Gulonate + NAD+ <=> 3-Dehydro-L-gulonate + NADH + H+ (R02640, EC 1.1.1.45). Catalysed by L-gulonate 3-dehydrogenase: Cryl1 (107153796).
Step 6: 3-Dehydro-L-gulonate <=> L-Xylulose. 3-Dehydro-L-gulonate <=> L-Xylulose + CO2 (R01905, EC 4.1.1.34). Catalysed by dehydro-L-gulonate decarboxylase: 107140514, Bkgd (107145933).
Step 7: L-Xylulose <=> Xylitol. Xylitol + NADP+ <=> L-Xylulose + NADPH + H+ (R01904, EC 1.1.1.10). Catalysed by L-xylulose reductase: 107157677.
Step 8: Xylitol <=> D-Xylulose. Xylitol + NAD+ <=> D-Xylulose + NADH + H+ (R01896, EC 1.1.1.14). Catalysed by L-iditol 2-dehydrogenase: Sord (107138138).
Step 9: D-Xylulose <=> D-Xylulose 5-phosphate. ATP + D-Xylulose <=> ADP + D-Xylulose 5-phosphate (R01639, EC 2.7.1.17). Catalysed by xylulokinase: Xylb (107145493).

[Reaction sequence 16]
Step 1: (GlcNAc)3 (Man)5 (Asn)1 <=> (GlcNAc)3 (Man)3 (Asn)1. G00013 + 2 H2O <=> G00014 + 2 alpha-D-Mannose (R05984, EC 3.2.1.114). Catalysed by alpha-mannosidase II: Man2a2 (107148410), Man2a1 (107150060).
Step 2: (GlcNAc)3 (Man)3 (Asn)1 <=> (GlcNAc)4 (Man)3 (Asn)1. UDP-N-acetyl-D-glucosamine + G00014 <=> UDP + G00015 (R05985, EC 2.4.1.143). Catalysed by alpha-1,6-mannosyl-glycoprotein beta-1,2-N-acetylglucosaminyltransferase: Mgat2 (107146801).
Step 3: (GlcNAc)4 (Man)3 (Asn)1 <=> (GlcNAc)5 (Man)3 (Asn)1. UDP-N-acetyl-D-glucosamine + G00015 <=> UDP + G00019 (R05986, EC 2.4.1.144). Catalysed by beta-1,4-mannosyl-glycoprotein beta-1,4-N-acetylglucosaminyltransferase: Mgat3 (107155867).
Step 4: From the product of step 2: (GlcNAc)4 (Man)3 (Asn)1 <=> (GlcNAc)5 (Man)3 (Asn)1. UDP-N-acetyl-D-glucosamine + G00015 <=> UDP + G00020 (R05987, EC 2.4.1.145). Catalysed by alpha-1,3-mannosylglycoprotein beta-1,4-N-acetylglucosaminyltransferase A/B: Mgat4d (107141096), Mgat4a (107154018), Mgat4b (107159791).
Step 5: (GlcNAc)5 (Man)3 (Asn)1 <=> (GlcNAc)6 (Man)3 (Asn)1. UDP-N-acetyl-D-glucosamine + G00020 <=> UDP + G00021 (R05991, EC 2.4.1.155). Catalysed by alpha-1,3(6)-mannosylglycoprotein beta-1,6-N-acetyl-glucosaminyltransferase: Mgat5 (107155737); mannosyl alpha-1,6-glycoprotein beta-1,6-N-acetyl-glucosaminyltransferase, isozyme B: Mgat5b (107157852).
Step 6: (GlcNAc)6 (Man)3 (Asn)1 <=> (GlcNAc)7 (Man)3 (Asn)1. UDP-N-acetyl-D-glucosamine + G00021 <=> UDP + G00022 (R05992, EC 2.4.1.201). Catalysed by alpha-1,3-mannosylglycoprotein beta-1,4-N-acetylglucosaminyltransferase C: Mgat4c (107140027).
Step 7: From the product of step 2: (GlcNAc)4 (Man)3 (Asn)1 <=> Core fucose. GDP-L-fucose + G00015 <=> GDP + Core fucose (R05988, EC 2.4.1.68). Catalysed by glycoprotein 6-alpha-L-fucosyltransferase: Fut8 (107146180).
Step 8: Core fucose <=> (Gal)2 (GlcNAc)4 (LFuc)1 (Man)3 (Asn)1. 2 UDP-D-galactose + Core fucose <=> 2 UDP + G00017 (R05989, EC 2.4.1.38). Catalysed by beta-1,4-galactosyltransferase 1: B4galt1 (107147853); beta-1,4-galactosyltransferase 2: B4galt2 (107141850); beta-1,4-galactosyltransferase 3: B4galt3 (107147476), 125617682.
Step 9: (Gal)2 (GlcNAc)4 (LFuc)1 (Man)3 (Asn)1 <=> DS 3. 2 CMP-N-acetylneuraminate + G00017 <=> 2 CMP + DS 3 (R05990, EC 2.4.3.1). Catalysed by beta-galactoside alpha-2,6-sialyltransferase (sialyltransferase 1): St6gal1 (107154359).

[Reaction sequence 17]
Step 1: AMP <=> IMP. AMP + H2O <=> IMP + Ammonia (R00181, EC 3.5.4.6). Catalysed by AMP deaminase: Ampd3 (107135644), Ampd1 (107156176), Ampd2 (107158608).
Step 2: IMP <=> Inosine. IMP + H2O <=> Inosine + Orthophosphate (R01126, EC 3.1.3.5). Catalysed by 5'-nucleotidase: 107137479, 107139293, Nt5c1a (107141919), 107142750, Nt5c2 (107149852), Nt5dc4 (107154035), Nt5m (107157154), Nt5c (107157868); 5'-nucleotidase: Nt5e (107151605).
Step 3: From the substrate of step 1: AMP <=> Adenosine. AMP + H2O <=> Adenosine + Orthophosphate (R00183, EC 3.1.3.5). Catalysed by 5'-nucleotidase: 107137479, 107139293, Nt5c1a, 107142750, Nt5c2, Nt5dc4, Nt5m, Nt5c; 5'-nucleotidase: Nt5e.
Step 4: Adenosine <=> Inosine. Adenosine + H2O <=> Inosine + Ammonia (R01560, EC 3.5.4.4). Catalysed by purine-nucleoside/S-methyl-5'-thioadenosine phosphorylase / adenosine deaminase: 107141064; adenosine deaminase CECR1: Ada2 (107155030).
Step 5: Inosine <=> Hypoxanthine. Inosine + Orthophosphate <=> Hypoxanthine + alpha-D-Ribose 1-phosphate (R01863, EC 2.4.2.1). Catalysed by purine-nucleoside phosphorylase: Pnp (107138262); purine-nucleoside/S-methyl-5'-thioadenosine phosphorylase / adenosine deaminase: 107141064.
Step 6: Hypoxanthine <=> Xanthine. Hypoxanthine + NAD+ + H2O <=> Xanthine + NADH + H+ (R01768, EC 1.17.1.4). Catalysed by xanthine dehydrogenase/oxidase: Xdh (107137376). Alternatively: Hypoxanthine + Oxygen + H2O <=> Xanthine + Hydrogen peroxide (R01769, EC 1.17.3.2). Catalysed by xanthine dehydrogenase/oxidase: Xdh.
Step 7: Xanthine <=> Urate. Xanthine + NAD+ + H2O <=> Urate + NADH + H+ (R02103, EC 1.17.1.4). Catalysed by xanthine dehydrogenase/oxidase: Xdh. Alternatively: Xanthine + H2O + Oxygen <=> Urate + Hydrogen peroxide (R02107, EC 1.17.3.2). Catalysed by xanthine dehydrogenase/oxidase: Xdh.

[Reaction sequence 18]
Step 1: ADP <=> dADP. dADP + Thioredoxin disulfide + H2O <=> Thioredoxin + ADP (R02017, EC 1.17.4.1). Catalysed by ribonucleoside-diphosphate reductase subunit M1: Rrm1 (107135576); ribonucleoside-diphosphate reductase subunit M2: Rrm2 (107137505), Rrm2b (107142842).
Step 2: dADP <=> dATP. ATP + dADP <=> ADP + dATP (R01137, EC 2.7.4.6). Catalysed by nucleoside-diphosphate kinase: Nme6 (107143525), Nme4 (107146788), Nme7 (107147405), Nme2 (107150435), 107154553; adenylate/nucleoside-diphosphate kinase: Ak9 (107151906).
Step 3: New starting compound: GDP <=> dGDP. dGDP + Thioredoxin disulfide + H2O <=> GDP + Thioredoxin (R02019, EC 1.17.4.1). Catalysed by ribonucleoside-diphosphate reductase subunit M1: Rrm1; ribonucleoside-diphosphate reductase subunit M2: Rrm2, Rrm2b.
Step 4: dGDP <=> dGTP. ATP + dGDP <=> ADP + dGTP (R01857, EC 2.7.4.6). Catalysed by nucleoside-diphosphate kinase: Nme6, Nme4, Nme7, Nme2, 107154553; adenylate/nucleoside-diphosphate kinase: Ak9.
Step 5: New starting compound: CDP <=> dCDP. dCDP + Thioredoxin disulfide + H2O <=> Thioredoxin + CDP (R02024, EC 1.17.4.1). Catalysed by ribonucleoside-diphosphate reductase subunit M1: Rrm1; ribonucleoside-diphosphate reductase subunit M2: Rrm2, Rrm2b.
Step 6: dCDP <=> dCTP. ATP + dCDP <=> ADP + dCTP (R02326, EC 2.7.4.6). Catalysed by nucleoside-diphosphate kinase: Nme6, Nme4, Nme7, Nme2, 107154553; adenylate/nucleoside-diphosphate kinase: Ak9.
Step 7: New starting compound: UDP <=> dUDP. dUDP + Thioredoxin disulfide + H2O <=> Thioredoxin + UDP (R02018, EC 1.17.4.1). Catalysed by ribonucleoside-diphosphate reductase subunit M1: Rrm1; ribonucleoside-diphosphate reductase subunit M2: Rrm2, Rrm2b.
Step 8: dUDP <=> dUTP. ATP + dUDP <=> ADP + dUTP (R02331, EC 2.7.4.6). Catalysed by nucleoside-diphosphate kinase: Nme6, Nme4, Nme7, Nme2, 107154553; adenylate/nucleoside-diphosphate kinase: Ak9.

[Reaction sequence 19 (genes listed for only part of it)]
Step 1: Heparan sulfate <=> (GlcA)2 (GlcN)1 (GlcNAc)1 (LIdoA)1 (S)4. Heparan sulfate + H2O <=> Heparan sulfate + G13034 (R07811, EC 3.2.1.166, 3.2.1.-). Catalysed by heparanase: Hpse (107153680); heparanase 2: Hpse2 (107149782).
Step 2: (GlcA)2 (GlcN)1 (GlcNAc)1 (LIdoA)1 (S)4 <=> (GlcA)2 (GlcN)1 (GlcNAc)1 (LIdoA)1 (S)3. G13034 + H2O <=> G13035 + Sulfate (R07812, EC 3.1.6.13). Catalysed by iduronate 2-sulfatase: Ids (107152559).
Step 3: (GlcA)2 (GlcN)1 (GlcNAc)1 (LIdoA)1 (S)3 <=> (GlcA)2 (GlcN)1 (GlcNAc)1 (S)3. G13035 + H2O <=> G13036 + L-Iduronic acid (R07813, EC 3.2.1.76). Catalysed by L-iduronidase: Idua (107139069).
Step 4: (GlcA)2 (GlcN)1 (GlcNAc)1 (S)3 <=> (GlcA)2 (GlcN)1 (GlcNAc)1 (S)2. G13036 + H2O <=> G13037 + Sulfate (R07814, EC 3.10.1.1). Catalysed by N-sulfoglucosamine sulfohydrolase: Sgsh (107157719).
Step 5: (GlcA)2 (GlcN)1 (GlcNAc)1 (S)2 <=> (GlcA)2 (GlcNAc)2 (S)2. Acetyl-CoA + G13037 <=> CoA + G13038 (R07815, EC 2.3.1.78). Catalysed by heparan-alpha-glucosaminide N-acetyltransferase: Hgsnat (107160921).
Step 6: (GlcA)2 (GlcNAc)2 (S)2 <=> (GlcA)2 (GlcNAc)1 (S)2. G13038 + H2O <=> G13039 + N-Acetyl-D-glucosamine (R07816, EC 3.2.1.50). Catalysed by alpha-N-acetylglucosaminidase: Naglu (107150565).
Step 7: (GlcA)2 (GlcNAc)1 (S)2 <=> (GlcA)2 (GlcNAc)1 (S)1. Reaction R07817. No gene is listed for this step.
Step 8: (GlcA)2 (GlcNAc)1 (S)1 <=> (GlcA)1 (GlcNAc)1 (S)1. G13040 + H2O <=> G09660 + D-Glucuronate (R07818, EC 3.2.1.31). Catalysed by beta-glucuronidase: Gusb.
Step 9: (GlcA)1 (GlcNAc)1 (S)1 <=> (GlcA)1 (GlcNAc)1. G09660 + H2O <=> G02632 + Sulfate (R07819, EC 3.1.6.14). Catalysed by N-acetylglucosamine-6-sulfatase: Gns (107140090).

[Reaction sequence 20]
Step 1: (6Z,9Z,12Z,15Z,18Z,21Z)-Tetracosahexaenoyl-CoA => (2E,6Z,9Z,12Z,15Z,18Z,21Z)-Tetracosaheptaenoyl-CoA. (6Z,9Z,12Z,15Z,18Z,21Z)-Tetracosahexaenoyl-CoA + Oxygen <=> (2E,6Z,9Z,12Z,15Z,18Z,21Z)-Tetracosaheptaenoyl-CoA + Hydrogen peroxide (R07934, EC 1.3.3.6). Catalysed by acyl-CoA oxidase: Acox3, Acox1.
Step 2: (2E,6Z,9Z,12Z,15Z,18Z,21Z)-Tetracosaheptaenoyl-CoA => (3R,6Z,9Z,12Z,15Z,18Z,21Z)-3-Hydroxytetracosahexaenoyl-CoA. (3R,6Z,9Z,12Z,15Z,18Z,21Z)-3-Hydroxytetracosahexaenoyl-CoA <=> (2E,6Z,9Z,12Z,15Z,18Z,21Z)-Tetracosaheptaenoyl-CoA + H2O (R07935, EC 4.2.1.119). Catalysed by (3R)-3-hydroxyacyl-CoA dehydrogenase / 3a,7a,12a-trihydroxy-5b-cholest-24-enoyl-CoA hydratase / enoyl-CoA hydratase 2: Hsd17b4.
Step 3: (3R,6Z,9Z,12Z,15Z,18Z,21Z)-3-Hydroxytetracosahexaenoyl-CoA => (6Z,9Z,12Z,15Z,18Z,21Z)-3-Oxotetracosahexaenoyl-CoA. (3R,6Z,9Z,12Z,15Z,18Z,21Z)-3-Hydroxytetracosahexaenoyl-CoA + NAD+ <=> (6Z,9Z,12Z,15Z,18Z,21Z)-3-Oxotetracosahexaenoyl-CoA + NADH + H+ (R07936, EC 1.1.1.-). Catalysed by (3R)-3-hydroxyacyl-CoA dehydrogenase / 3a,7a,12a-trihydroxy-5b-cholest-24-enoyl-CoA hydratase / enoyl-CoA hydratase 2: Hsd17b4.
Step 4: (6Z,9Z,12Z,15Z,18Z,21Z)-3-Oxotetracosahexaenoyl-CoA => (4Z,7Z,10Z,13Z,16Z,19Z)-Docosahexaenoyl-CoA. (4Z,7Z,10Z,13Z,16Z,19Z)-Docosahexaenoyl-CoA + Acetyl-CoA <=> CoA + (6Z,9Z,12Z,15Z,18Z,21Z)-3-Oxotetracosahexaenoyl-CoA (R07937, EC 2.3.1.16, 2.3.1.176). Catalysed by acetyl-CoA acyltransferase 1: 107145494, 107145495, 107145499; sterol carrier protein 2: Scp2.
Step 5: New starting compound: (6Z,9Z,12Z,15Z,18Z)-Tetracosapentaenoyl-CoA => (2E,6Z,9Z,12Z,15Z,18Z)-Tetracosahexaenoyl-CoA. (6Z,9Z,12Z,15Z,18Z)-Tetracosapentaenoyl-CoA + Oxygen <=> (2E,6Z,9Z,12Z,15Z,18Z)-Tetracosahexaenoyl-CoA + Hydrogen peroxide (R07950, EC 1.3.3.6). Catalysed by acyl-CoA oxidase: Acox3, Acox1.
Step 6: (2E,6Z,9Z,12Z,15Z,18Z)-Tetracosahexaenoyl-CoA => (3R,6Z,9Z,12Z,15Z,18Z)-3-Hydroxytetracosapentaenoyl-CoA. (3R,6Z,9Z,12Z,15Z,18Z)-3-Hydroxytetracosapentaenoyl-CoA <=> (2E,6Z,9Z,12Z,15Z,18Z)-Tetracosahexaenoyl-CoA + H2O (R07951, EC 4.2.1.119). Catalysed by (3R)-3-hydroxyacyl-CoA dehydrogenase / 3a,7a,12a-trihydroxy-5b-cholest-24-enoyl-CoA hydratase / enoyl-CoA hydratase 2: Hsd17b4.
Step 7: (3R,6Z,9Z,12Z,15Z,18Z)-3-Hydroxytetracosapentaenoyl-CoA => (6Z,9Z,12Z,15Z,18Z)-3-Oxotetracosapentaenoyl-CoA. (3R,6Z,9Z,12Z,15Z,18Z)-3-Hydroxytetracosapentaenoyl-CoA + NAD+ <=> (6Z,9Z,12Z,15Z,18Z)-3-Oxotetracosapentaenoyl-CoA + NADH + H+ (R07952, EC 1.1.1.-). Catalysed by (3R)-3-hydroxyacyl-CoA dehydrogenase / 3a,7a,12a-trihydroxy-5b-cholest-24-enoyl-CoA hydratase / enoyl-CoA hydratase 2: Hsd17b4.
Step 8: (6Z,9Z,12Z,15Z,18Z)-3-Oxotetracosapentaenoyl-CoA => (4Z,7Z,10Z,13Z,16Z)-Docosapentaenoyl-CoA. (4Z,7Z,10Z,13Z,16Z)-Docosapentaenoyl-CoA + Acetyl-CoA <=> CoA + (6Z,9Z,12Z,15Z,18Z)-3-Oxotetracosapentaenoyl-CoA (R07953, EC 2.3.1.16, 2.3.1.176). Catalysed by acetyl-CoA acyltransferase 1: 107145494, 107145495, 107145499; sterol carrier protein 2: Scp2.

[Reaction sequence 21]
Step 1: Glycine <=> 5-Aminolevulinate. Succinyl-CoA + Glycine <=> 5-Aminolevulinate + CoA + CO2 (R00830, EC 2.3.1.37). Catalysed by 5-aminolevulinate synthase: Alas1 (107143414), Alas2 (107159879).
Step 2: 5-Aminolevulinate <=> Porphobilinogen. 2 5-Aminolevulinate <=> Porphobilinogen + 2 H2O (R00036, EC 4.2.1.24). Catalysed by porphobilinogen synthase: Alad (107147678).
Step 3: Porphobilinogen <=> Hydroxymethylbilane. 4 Porphobilinogen + H2O <=> Hydroxymethylbilane + 4 Ammonia (R00084, EC 2.5.1.61). Catalysed by hydroxymethylbilane synthase: Hmbs (107145787).
Step 4: Hydroxymethylbilane <=> Uroporphyrinogen III. Hydroxymethylbilane <=> Uroporphyrinogen III + H2O (R03165, EC 4.2.1.75). Catalysed by uroporphyrinogen-III synthase: Uros (107152860).
Step 5: Uroporphyrinogen III <=> Coproporphyrinogen III. Uroporphyrinogen III <=> Coproporphyrinogen III + 4 CO2 (R03197, EC 4.1.1.37). Catalysed by uroporphyrinogen decarboxylase: Urod (107141831).
Step 6: Coproporphyrinogen III <=> Protoporphyrinogen IX. Coproporphyrinogen III + Oxygen <=> Protoporphyrinogen IX + 2 CO2 + 2 H2O (R03220, EC 1.3.3.3). Catalysed by coproporphyrinogen III oxidase: Cpox (107136375).
Step 7: Protoporphyrinogen IX <=> Protoporphyrin. Protoporphyrinogen IX + 3 Oxygen <=> Protoporphyrin + 3 Hydrogen peroxide (R03222, EC 1.3.3.4). Catalysed by protoporphyrinogen/coproporphyrinogen III oxidase: Ppox (107147475).
Step 8: Protoporphyrin <=> Heme. Protoporphyrin + Fe2+ <=> Heme + 2 H+ (R00310, EC 4.98.1.1). Catalysed by protoporphyrin/coproporphyrin ferrochelatase: Fech (107139308).

[Reaction sequence 22]
Step 1: L-Tryptophan <=> L-Formylkynurenine. L-Tryptophan + Oxygen <=> L-Formylkynurenine (R00678, EC 1.13.11.11, 1.13.11.52). Catalysed by tryptophan 2,3-dioxygenase: Tdo2 (107141286); indoleamine 2,3-dioxygenase: Ido2 (107159629), Ido1 (107159646).
Step 2: L-Formylkynurenine <=> L-Kynurenine. L-Formylkynurenine + H2O <=> Formate + L-Kynurenine (R01959, EC 3.5.1.9). Catalysed by arylformamidase: Afmid (107157735).
Step 3: L-Kynurenine <=> 3-Hydroxy-L-kynurenine. L-Kynurenine + Oxygen + NADPH + H+ <=> 3-Hydroxy-L-kynurenine + NADP+ + H2O (R01960, EC 1.14.13.9). Catalysed by kynurenine 3-monooxygenase: Kmo (107140459).
Step 4: 3-Hydroxy-L-kynurenine <=> 3-Hydroxyanthranilate. 3-Hydroxy-L-kynurenine + H2O <=> 3-Hydroxyanthranilate + L-Alanine (R02668, EC 3.7.1.3). Catalysed by kynureninase: Kynu (107136828).
Step 5: 3-Hydroxyanthranilate <=> 2-Amino-3-carboxymuconate semialdehyde. 3-Hydroxyanthranilate + Oxygen <=> 2-Amino-3-carboxymuconate semialdehyde (R02665, EC 1.13.11.6). Catalysed by 3-hydroxyanthranilate 3,4-dioxygenase: Haao (107137327).
Step 6: 2-Amino-3-carboxymuconate semialdehyde <=> Quinolinate. Quinolinate + H2O <=> 2-Amino-3-carboxymuconate semialdehyde (R04293). Non-enzymatic.
Step 7: Quinolinate <=> Nicotinate D-ribonucleotide. Nicotinate D-ribonucleotide + Diphosphate + CO2 <=> Quinolinate + 5-Phospho-alpha-D-ribose 1-diphosphate (R03348, EC 2.4.2.19). Catalysed by nicotinate-nucleotide pyrophosphorylase (carboxylating): Qprt (107146939).
Step 8: Nicotinate D-ribonucleotide <=> Deamino-NAD+. ATP + Nicotinate D-ribonucleotide <=> Diphosphate + Deamino-NAD+ (R03005, EC 2.7.7.1, 2.7.7.18). Catalysed by nicotinamide mononucleotide adenylyltransferase: Nmnat3 (107143353), Nmnat2 (107147216), Nmnat1 (107155517).
Step 9: Deamino-NAD+ <=> NAD+. ATP + Deamino-NAD+ + L-Glutamine + H2O <=> AMP + Diphosphate + NAD+ + L-Glutamate (R00257, EC 6.3.5.1). Catalysed by NAD+ synthase (glutamine-hydrolysing): Nadsyn1 (107157053).

[Reaction sequence 23 (genes listed for only part of it)]
Step 1: 4-Hydroxybenzoate + all-trans-Polyprenyl diphosphate <=> 4-Hydroxy-3-polyprenylbenzoate. all-trans-Polyprenyl diphosphate + 4-Hydroxybenzoate <=> 4-Hydroxy-3-polyprenylbenzoate + Diphosphate (R05000, EC 2.5.1.39). Catalysed by 4-hydroxybenzoate polyprenyltransferase: Coq2 (107153620).
Step 2: 4-Hydroxy-3-polyprenylbenzoate <=> 3,4-Dihydroxy-5-polyprenylbenzoate. 4-Hydroxy-3-polyprenylbenzoate + 2 Reduced [2Fe-2S] ferredoxin + Oxygen + 2 H+ <=> 3,4-Dihydroxy-5-polyprenylbenzoate + 2 Oxidized [2Fe-2S] ferredoxin + H2O (R08770, EC 1.14.15.45). Catalysed by 4-hydroxy-3-polyprenylbenzoate 5-hydroxylase / 2-methoxy-6-polyprenylphenol 4-hydroxylase: Coq6 (107149096).
Step 3: 3,4-Dihydroxy-5-polyprenylbenzoate <=> 3-Methoxy-4-hydroxy-5-polyprenylbenzoate. 3,4-Dihydroxy-5-polyprenylbenzoate + S-Adenosyl-L-methionine <=> 3-Methoxy-4-hydroxy-5-polyprenylbenzoate + S-Adenosyl-L-homocysteine (R08771, EC 2.1.1.114). Catalysed by polyprenyldihydroxybenzoate methyltransferase / 3-demethylubiquinol 3-O-methyltransferase: Coq3 (107153945).
Step 4: 3-Methoxy-4-hydroxy-5-polyprenylbenzoate <=> 2-Polyprenyl-6-methoxyphenol. 3-Methoxy-4-hydroxy-5-polyprenylbenzoate <=> 2-Polyprenyl-6-methoxyphenol + CO2 (R08772, EC 4.1.1.130). Catalysed by 4-hydroxy-3-methoxy-5-polyprenylbenzoate decarboxylase: Coq4 (107152045).
Step 5: 2-Polyprenyl-6-methoxyphenol <=> 2-Methoxy-6-all-trans-polyprenyl-1,4-benzoquinol. 2-Polyprenyl-6-methoxyphenol + 2 Reduced [2Fe-2S] ferredoxin + Oxygen + 2 H+ <=> 2-Methoxy-6-all-trans-polyprenyl-1,4-benzoquinol + 2 Oxidized [2Fe-2S] ferredoxin + H2O (R13426, EC 1.14.15.46). Catalysed by 4-hydroxy-3-polyprenylbenzoate 5-hydroxylase / 2-methoxy-6-polyprenylphenol 4-hydroxylase: Coq6.
Step 6: 2-Methoxy-6-all-trans-polyprenyl-1,4-benzoquinol <=> 5-Methoxy-2-methyl-3-(all-trans-polyprenyl)benzene-1,4-diol. S-Adenosyl-L-methionine + 2-Methoxy-6-all-trans-polyprenyl-1,4-benzoquinol <=> S-Adenosyl-L-homocysteine + 5-Methoxy-2-methyl-3-(all-trans-polyprenyl)benzene-1,4-diol (R09737, EC 2.1.1.201). Catalysed by 2-methoxy-6-polyprenyl-1,4-benzoquinol methylase: Coq5 (107158706).
Step 7: 5-Methoxy-2-methyl-3-(all-trans-polyprenyl)benzene-1,4-diol => 2-Polyprenyl-3-methyl-6-methoxy-1,4-benzoquinone. Reaction R13456. No gene is listed for this step.

Name of this pathway: Metabolic pathways - Marmota marmota marmota (Alpine marmot)
KEGG pathway mmma01100
